Path2Models BMID000000141608: Butanoate metabolism
Organism: Desulfovibrio magneticus (strain ATCC 700980 / DSM 13731 / RS-1)
13 reactions and 27 genes.
The model assigns no subsystems; reactions are grouped by the KEGG pathway of their KEGG reaction, so a group may be only a fragment of its pathway. Arrows are two-way because the pipeline did not curate directions.

reaction | equation | compartment | EC | gene rule | PMID
Succinate-semialdehyde:NAD+ oxidoreductase | 2 H(+) + NADH(2-) + succinate(2-) <=> 4-oxobutanoate + H2O + NAD(+) | intracellular | 1.2.1.16, 1.2.1.24 | DMR_17530 or DMR_39410 | -
R03544 | H(+) + NADH(2-) + butanal <=> butan-1-ol + NAD(+) | intracellular | 1.1.1.- | DMR_01310 | -
R03545 | H(+) + butanal + NADPH <=> butan-1-ol + NADP(+) | intracellular | 1.1.1.- | DMR_01310 | -
Succinate-semialdehyde:NADP+ oxidoreductase | 2 H(+) + succinate(2-) + NADPH <=> 4-oxobutanoate + H2O + NADP(+) | intracellular | 1.2.1.16, 1.2.1.79 | DMR_17530 or DMR_39410 or MetaCyc_GHJL_1771_MONOMER | -
4-aminobutanoate:2-oxoglutarate aminotransferase | 4-oxobutanoate + L-glutamate <=> 4-aminobutanoate + 2-oxoglutarate | intracellular | 2.6.1.19 | DMR_22640 or MetaCyc_GHJL_2289_MONOMER | -
4-aminobutyrate transaminase (pyruvate dependent) | 4-oxobutanoate + L-alanine zwitterion <=> 4-aminobutanoate + pyruvate | intracellular | 2.6.1.-, 2.6.1.96 | DMR_22640 | -
pyruvate:pyruvate acetaldehydetransferase (decarboxylating) | H(+) + 2 pyruvate <=> CO(2) + 2-acetyllactate | intracellular | 2.2.1.6, 4.1.3.18 | DMR_21830 or DMR_21840 or DMR_34170 or DMR_34180 or MetaCyc_GHJL_2206_MONOMER or MetaCyc_GHJL_2207_MONOMER | -
2-Acetolactate carboxy-lyase | H(+) + 2-acetyllactate <=> CO(2) + (R)-acetoin | intracellular | 4.1.1.5 | DMR_13550 or MetaCyc_GHJL_1366_MONOMER | -
pyruvate:ferredoxin 2-oxidoreductase (CoA-acetylating) | H(+) + CO(2) + reduced ferredoxin + acetyl-CoA(4-) <=> CoA + oxidized ferredoxin + pyruvate | intracellular | 1.2.7.-, 1.2.7.1 | DMR_14270 or DMR_31800 or DMR_p1_00300 or DMR_p1_00310 or DMR_20070 | -
Acetyl-CoA:formate C-acetyltransferase | CoA + pyruvate <=> acetyl-CoA(4-) + formate | intracellular | 1.97.1.4, 2.3.1.54 | DMR_14270 or DMR_31800 or DMR_p1_00300 or DMR_p1_00310 or MetaCyc_GHJL_1438_MONOMER | -
Succinate:ubiquinone oxidoreductase | succinate(2-) + Ubiquinone <=> Ubiquinol + fumarate(2-) | intracellular | 1.3.5.1 | DMR_05760 or DMR_05770 or DMR_05780 or DMR_34270 or DMR_34280 or DMR_34290 | -
Maleate cis-trans-isomerase | fumarate(2-) <=> maleate(2-) | intracellular | 5.2.1.1 | - | -
(S)-3-Hydroxybutanoyl-CoA hydro-lyase | H2O + crotonoyl-CoA(4-) <=> (S)-3-hydroxybutanoyl-CoA(4-) | intracellular | 4.2.1.-, 4.2.1.116, 4.2.1.17, 4.2.1.55 | MetaCyc_GHJL_1190_MONOMER | -